One subsystem of 386894.6 (emmamglass/ProbioticsAndWomensHealth), a genome-scale metabolic model of Streptococcus iniae 9117: 3 reactions and 2 genes.
The model file names no subsystems; reactions are grouped by the subsystem or pathway that their identifiers have in BiGG, VMH, KEGG or MetaCyc, so a group may be only a fragment of its pathway.
Gene identifiers with a prefix, such as emu:EMQU_2386, appear to be sequence matches in KEGG and can belong to other species.

- 4-Methylcatechol + O2 → 2-Hydroxy-5-methyl-cis,cis-muconic semialdehyde + H+ in the cytosol. 4-Methylcatechol:oxygen 2,3-oxidoreductase(decyclizing) (EC 1.13.11.2), encoded by emu:EMQU_2386.
- 3-Methylcatechol + O2 → 2-Hydroxy-6-oxo-hept-2,4-dienoate + H+ in the cytosol. 3-Methylcatechol:oxygen 2,3-oxidoreductase(decyclizing) (EC 1.13.11.2), encoded by emu:EMQU_2386.
- 2-Hydroxy-5-methyl-cis,cis-muconate ⇌ 2-Oxo-5-methyl-cis-muconate in the cytosol. 2-Hydroxy-5-Methyl-Cis,Cis-Muconate 2-Oxo-5-Methyl-Cis-Muconate Isomerase (EC 5.3.2.-), encoded by sik:K710_1083.

Subsystem: Xylene degradation